Transport in an organism or community that the file does not name
Subsystem of Croceibacter_0 (cgj-tang/MAMBO_MCMC_run), a genome-scale metabolic model of an organism or community that the file does not name. It holds 83 reactions and 38 genes.
The model file names no subsystems; reactions are grouped by the subsystem or pathway that their identifiers have in BiGG, VMH, KEGG or MetaCyc, so a group may be only a fragment of its pathway.

1. Dipeptide transport via ABC system (met-ala), EC 3.A.1.5.-
   H2O [cytosol_0] + ATP [cytosol_0] + met-L-ala-L [extracellular_0] → ADP [cytosol_0] + Phosphate [cytosol_0] + H+ [cytosol_0] + met-L-ala-L [cytosol_0]
   Genes: kb|g.381.peg.519

2. Dipeptide transport via ABC system (ala-leu), EC 3.6.3.23, 3.A.1.5.-
   H2O [cytosol_0] + ATP [cytosol_0] + Ala-Leu [extracellular_0] → ADP [cytosol_0] + Phosphate [cytosol_0] + H+ [cytosol_0] + Ala-Leu [cytosol_0]
   Genes: kb|g.381.peg.519

3. Gly-Cys ABC transporters, EC 3.A.1.5.-
   H2O [cytosol_0] + ATP [cytosol_0] + Gly-Cys [extracellular_0] → ADP [cytosol_0] + Phosphate [cytosol_0] + Gly-Cys [cytosol_0]
   Genes: kb|g.381.peg.519

4. Vitamin ABC transport
   H2O [cytosol_0] + ATP [cytosol_0] + Vitamin B12 [extracellular_0] → ADP [cytosol_0] + Phosphate [cytosol_0] + H+ [cytosol_0] + Vitamin B12 [cytosol_0]
   Genes: unknown gene and (kb|g.381.peg.1565) and unknown gene

5. INSt2r
   H+ [extracellular_0] + Inosine [extracellular_0] ⇌ H+ [cytosol_0] + Inosine [cytosol_0]
   Genes: kb|g.381.peg.1248

6. cytochrome oxidase bd (menaquinol-8: 2 protons)
   0.5 O2 [cytosol_0] + 2 H+ [cytosol_0] + Menaquinol 8 [cytosol_0] → H2O [cytosol_0] + 2 H+ [extracellular_0] + Menaquinone 8 [cytosol_0]
   Genes: kb|g.381.peg.2199

7. Gly-Try ABC transporters, EC 3.A.1.5.-
   H2O [cytosol_0] + ATP [cytosol_0] + Gly-Tyr [extracellular_0] → ADP [cytosol_0] + Phosphate [cytosol_0] + Gly-Tyr [cytosol_0]
   Genes: kb|g.381.peg.519

8. NADH dehydrogenase (ubiquinone-8 & 3.5 protons), EC 1.6.5.3
   NADH [cytosol_0] + 4.5 H+ [cytosol_0] + Ubiquinone-8 [cytosol_0] ⇌ NAD [cytosol_0] + 3.5 H+ [extracellular_0] + Ubiquinol-8 [cytosol_0]
   Genes: unknown genes and (kb|g.381.peg.214) and unknown genes

9. Manganese-ABC transport, EC 3.6.3.35, 3.A.1.15.-, 7.2.2.c
   H2O [cytosol_0] + ATP [cytosol_0] + Mn2+ [extracellular_0] → ADP [cytosol_0] + Phosphate [cytosol_0] + Mn2+ [cytosol_0] + H+ [cytosol_0]
   Genes: (kb|g.381.peg.2246) and (kb|g.381.peg.2238) and (kb|g.381.peg.2343) and (kb|g.381.peg.2537)

10. potassium transport out via proton antiport, EC 2.A.37.-.-
   H+ [extracellular_0] + K+ [cytosol_0] ⇌ H+ [cytosol_0] + K+ [extracellular_0]
   Genes: (kb|g.381.peg.2274) or (kb|g.381.peg.1542) or (kb|g.381.peg.1640)

11. Dipeptide transport via ABC system (cgly), EC 3.6.3.23, 3.A.1.5.-
   H2O [cytosol_0] + ATP [cytosol_0] + Cys-Gly [extracellular_0] → ADP [cytosol_0] + Phosphate [cytosol_0] + H+ [cytosol_0] + Cys-Gly [cytosol_0]
   Genes: kb|g.381.peg.519

12. Dipeptide transport via ABC system (ala-glu), EC 3.A.1.5.-
   H2O [cytosol_0] + ATP [cytosol_0] + ala-L-glu-L [extracellular_0] → ADP [cytosol_0] + Phosphate [cytosol_0] + H+ [cytosol_0] + ala-L-glu-L [cytosol_0]
   Genes: kb|g.381.peg.519

13. Dipeptide transport via ABC system (gly-asp), EC 3.6.3.23
   H2O [cytosol_0] + ATP [cytosol_0] + gly-asp-L [extracellular_0] → ADP [cytosol_0] + Phosphate [cytosol_0] + H+ [cytosol_0] + gly-asp-L [cytosol_0]
   Genes: kb|g.381.peg.519

14. deoxyinosine transport in via proton symport
   H+ [extracellular_0] + Deoxyinosine [extracellular_0] ⇌ H+ [cytosol_0] + Deoxyinosine [cytosol_0]
   Genes: kb|g.381.peg.1248

15. cytochrome oxidase bo3 (ubiquinol-8: 2.5 protons)
   0.5 O2 [cytosol_0] + 2.5 H+ [cytosol_0] + Ubiquinol-8 [cytosol_0] → H2O [cytosol_0] + 2.5 H+ [extracellular_0] + Ubiquinone-8 [cytosol_0]
   Genes: unknown genes and (kb|g.381.peg.2199) and unknown genes

16. cytochrome-c oxidase (H+/e- = 2), EC 1.9.3.1
   0.5 O2 [cytosol_0] + 6 H+ [cytosol_0] + 2 Cytochrome c2+ [cytosol_0] ⇌ H2O [cytosol_0] + 4 H+ [extracellular_0] + 2 Cytochrome c3+ [cytosol_0]
   Genes: unknown genes and (kb|g.381.peg.1033) and (kb|g.381.peg.1178)

17. DADNt2
   H+ [extracellular_0] + Deoxyadenosine [extracellular_0] ⇌ H+ [cytosol_0] + Deoxyadenosine [cytosol_0]
   Genes: unknown gene and (kb|g.381.peg.1248)

18. Dipeptide transport via ABC system (ala-his), EC 3.6.3.23, 3.A.1.5.-
   H2O [cytosol_0] + ATP [cytosol_0] + Ala-His [extracellular_0] → ADP [cytosol_0] + Phosphate [cytosol_0] + H+ [cytosol_0] + Ala-His [cytosol_0]
   Genes: kb|g.381.peg.519

19. NMN permease
   Nicotinamide ribonucleotide [extracellular_0] ⇌ Nicotinamide ribonucleotide [cytosol_0]
   Genes: kb|g.381.peg.1962

20. Gly-Leu ABC transporters, EC 3.A.1.5.-
   H2O [cytosol_0] + ATP [cytosol_0] + Gly-Leu [extracellular_0] → ADP [cytosol_0] + Phosphate [cytosol_0] + Gly-Leu [cytosol_0]
   Genes: kb|g.381.peg.519

21. Dipeptide transport via ABC system (ala-asp), EC 3.6.3.23, 3.A.1.5.-
   H2O [cytosol_0] + ATP [cytosol_0] + ala-L-asp-L [extracellular_0] → ADP [cytosol_0] + Phosphate [cytosol_0] + H+ [cytosol_0] + ala-L-asp-L [cytosol_0]
   Genes: kb|g.381.peg.519

22. Dipeptide transport via ABC system (ala-gln), EC 3.6.3.23, 3.A.1.5.-
   H2O [cytosol_0] + ATP [cytosol_0] + Ala-Gln [extracellular_0] → ADP [cytosol_0] + Phosphate [cytosol_0] + H+ [cytosol_0] + Ala-Gln [cytosol_0]
   Genes: kb|g.381.peg.519

23. L-valine transport in via proton symport
   H+ [extracellular_0] + L-Valine [extracellular_0] ⇌ H+ [cytosol_0] + L-Valine [cytosol_0]
   Genes: kb|g.381.peg.2254

24. Ammonia transport via diffusion
   NH3 [extracellular_0] ⇌ NH3 [cytosol_0]
   Genes: kb|g.381.peg.790

25. Octadecanoate transport via proton symport
   H+ [extracellular_0] + ocdca [extracellular_0] ⇌ H+ [cytosol_0] + ocdca [cytosol_0]
   Genes: kb|g.381.peg.2589

26. D-galactose transport in via proton symport
   H+ [extracellular_0] + Galactose [extracellular_0] ⇌ H+ [cytosol_0] + Galactose [cytosol_0]
   Genes: kb|g.381.peg.775

27. iron (II) transport via ABC system
   H2O [cytosol_0] + ATP [cytosol_0] + Fe2+ [extracellular_0] → ADP [cytosol_0] + Phosphate [cytosol_0] + H+ [cytosol_0] + Fe2+ [cytosol_0]
   Genes: kb|g.381.peg.2608

28. Cytidine ion-coupled transport
   H+ [extracellular_0] + Cytidine [extracellular_0] ⇌ H+ [cytosol_0] + Cytidine [cytosol_0]
   Genes: kb|g.381.peg.1248

29. deoxyguanosine transport in via proton symport
   H+ [extracellular_0] + Deoxyguanosine [extracellular_0] ⇌ H+ [cytosol_0] + Deoxyguanosine [cytosol_0]
   Genes: kb|g.381.peg.1248

30. chlorideion transport out via diffusion
   Cl- [extracellular_0] ⇌ Cl- [cytosol_0]
   Genes: unknown gene

31. Dipeptide transport via ABC system (gly-glu)
   H2O [cytosol_0] + ATP [cytosol_0] + gly-glu-L [extracellular_0] → ADP [cytosol_0] + Phosphate [cytosol_0] + H+ [cytosol_0] + gly-glu-L [cytosol_0]
   Genes: kb|g.381.peg.519

32. manganese transport in via proton symport, EC 2.A.55.-.-
   Mn2+ [extracellular_0] + H+ [extracellular_0] → Mn2+ [cytosol_0] + H+ [cytosol_0]
   Genes: kb|g.381.peg.594

33. Uridine ion-coupled transport
   H+ [extracellular_0] + Uridine [extracellular_0] ⇌ H+ [cytosol_0] + Uridine [cytosol_0]
   Genes: kb|g.381.peg.1248

34. Thymidine ion-coupled transport
   H+ [extracellular_0] + Thymidine [extracellular_0] ⇌ H+ [cytosol_0] + Thymidine [cytosol_0]
   Genes: kb|g.381.peg.1248

35. Potassium uptake, EC 1.A.1.-.-
   K+ [extracellular_0] ⇌ K+ [cytosol_0]
   Genes: (kb|g.381.peg.1090) or (kb|g.381.peg.467) or (kb|g.381.peg.1633)

36. Dipeptide transport via ABC system (gly-gln), EC 3.6.3.23, 3.A.1.5.-
   H2O [cytosol_0] + ATP [cytosol_0] + Gly-Gln [extracellular_0] → ADP [cytosol_0] + Phosphate [cytosol_0] + H+ [cytosol_0] + Gly-Gln [cytosol_0]
   Genes: kb|g.381.peg.519

37. Branched chain amino acid:H+ symporter (Isoleucine)
   H+ [extracellular_0] + L-Isoleucine [extracellular_0] ⇌ H+ [cytosol_0] + L-Isoleucine [cytosol_0]
   Genes: kb|g.381.peg.2254

38. Dipeptide transport via ABC system (gly-asn), EC 3.A.1.5.-
   H2O [cytosol_0] + ATP [cytosol_0] + gly-asn-L [extracellular_0] → ADP [cytosol_0] + Phosphate [cytosol_0] + H+ [cytosol_0] + gly-asn-L [cytosol_0]
   Genes: kb|g.381.peg.519

39. cadmium transport out via ABC system, EC 3.6.3.3, 3.6.3.46, 3.A.3.-.-
   H2O [cytosol_0] + ATP [cytosol_0] + Cd2+ [cytosol_0] → ADP [cytosol_0] + Phosphate [cytosol_0] + H+ [cytosol_0] + Cd2+ [extracellular_0]
   Genes: (kb|g.381.peg.1162) or (kb|g.381.peg.2599) or (kb|g.381.peg.1498) or (kb|g.381.peg.1988)

40. Mercury (Hg+2) ABC transporter
   H2O [cytosol_0] + ATP [cytosol_0] + Hg2+ [cytosol_0] → ADP [cytosol_0] + Phosphate [cytosol_0] + H+ [cytosol_0] + Hg2+ [extracellular_0]
   Genes: (kb|g.381.peg.1162) or (kb|g.381.peg.2599) or (kb|g.381.peg.1498) or (kb|g.381.peg.1988)

41. sulfate transport in via proton symport, EC 2.A.53.-.-
   Sulfate [extracellular_0] + H+ [extracellular_0] ⇌ Sulfate [cytosol_0] + H+ [cytosol_0]
   Genes: (kb|g.381.peg.1206) or (kb|g.381.peg.2669)

42. Hexadecanoate transport via proton symport
   H+ [extracellular_0] + Palmitate [extracellular_0] ⇌ H+ [cytosol_0] + Palmitate [cytosol_0]
   Genes: kb|g.381.peg.2589

43. Dipeptide transport via ABC system (ala-gly), EC 3.6.3.23, 3.A.1.5.-
   H2O [cytosol_0] + ATP [cytosol_0] + L-alanylglycine [extracellular_0] → ADP [cytosol_0] + Phosphate [cytosol_0] + H+ [cytosol_0] + L-alanylglycine [cytosol_0]
   Genes: kb|g.381.peg.519

44. deoxyuridine transport in via proton symport
   H+ [extracellular_0] + Deoxyuridine [extracellular_0] ⇌ H+ [cytosol_0] + Deoxyuridine [cytosol_0]
   Genes: kb|g.381.peg.1248

45. Cob(1)alamin transport via ABC system, EC 3.6.3.33
   H2O [cytosol_0] + ATP [cytosol_0] + Cbl [extracellular_0] → ADP [cytosol_0] + Phosphate [cytosol_0] + H+ [cytosol_0] + Cbl [cytosol_0]
   Genes: unknown genes and (kb|g.381.peg.1565) and unknown gene

46. Proton sodium antiport
   H+ [cytosol_0] + Na+ [extracellular_0] ⇌ H+ [extracellular_0] + Na+ [cytosol_0]
   Genes: (kb|g.381.peg.2321) or ((kb|g.381.peg.1693) and unknown gene) or ((kb|g.381.peg.1096) or (kb|g.381.peg.234))

47. Dipeptide transport via ABC system (gly-met), EC 3.6.3.23, 3.A.1.5.-
   H2O [cytosol_0] + ATP [cytosol_0] + Gly-Met [extracellular_0] → ADP [cytosol_0] + Phosphate [cytosol_0] + H+ [cytosol_0] + Gly-Met [cytosol_0]
   Genes: kb|g.381.peg.519

48. glycine reversible transport via sodium symport
   Glycine [extracellular_0] + Na+ [extracellular_0] ⇌ Glycine [cytosol_0] + Na+ [cytosol_0]
   Genes: (kb|g.381.peg.623) or (kb|g.381.peg.1882)

49. Lead (Pb+2) ABC transporter
   H2O [cytosol_0] + ATP [cytosol_0] + Pb [cytosol_0] → ADP [cytosol_0] + Phosphate [cytosol_0] + H+ [cytosol_0] + Pb [extracellular_0]
   Genes: (kb|g.381.peg.1162) or (kb|g.381.peg.2599) or (kb|g.381.peg.1498) or (kb|g.381.peg.1988)

50. ADNt2r
   H+ [extracellular_0] + Adenosine [extracellular_0] ⇌ H+ [cytosol_0] + Adenosine [cytosol_0]
   Genes: kb|g.381.peg.1248

51. cobalt transport in/out via permease (no H+)
   Co2+ [cytosol_0] ⇌ Co2+ [extracellular_0]
   Genes: kb|g.381.peg.1897

52. Gly-Phe ABC transporters, EC 3.A.1.5.-
   H2O [cytosol_0] + ATP [cytosol_0] + Gly-Phe [extracellular_0] → ADP [cytosol_0] + Phosphate [cytosol_0] + Gly-Phe [cytosol_0]
   Genes: kb|g.381.peg.519

53. Urea transport via facilitate diffusion
   Urea [extracellular_0] ⇌ Urea [cytosol_0]
   Genes: unknown gene

54. Cobalamin uptake in via ABC transport, EC 3.6.3.33
   H2O [cytosol_0] + ATP [cytosol_0] + Vitamin B12r [extracellular_0] → ADP [cytosol_0] + Phosphate [cytosol_0] + H+ [cytosol_0] + Vitamin B12r [cytosol_0]
   Genes: unknown gene and (kb|g.381.peg.1565) and unknown gene

55. Dipeptide transport via ABC system (ala-thr), EC 3.A.1.5.-
   H2O [cytosol_0] + ATP [cytosol_0] + ala-L-Thr-L [extracellular_0] → ADP [cytosol_0] + Phosphate [cytosol_0] + H+ [cytosol_0] + ala-L-Thr-L [cytosol_0]
   Genes: kb|g.381.peg.519

56. Tetradecanoate transport via proton symport
   H+ [extracellular_0] + Myristic acid [extracellular_0] ⇌ H+ [cytosol_0] + Myristic acid [cytosol_0]
   Genes: kb|g.381.peg.2589

57. Dipeptide transport via ABC system (gly-pro-L), EC 3.A.1.5.-
   H2O [cytosol_0] + ATP [cytosol_0] + gly-pro-L [extracellular_0] → ADP [cytosol_0] + Phosphate [cytosol_0] + H+ [cytosol_0] + gly-pro-L [cytosol_0]
   Genes: kb|g.381.peg.519

58. Branched chain amino acid:H+ symporter (Leucine)
   H+ [extracellular_0] + L-Leucine [extracellular_0] ⇌ H+ [cytosol_0] + L-Leucine [cytosol_0]
   Genes: kb|g.381.peg.2254

59. Deoxycytidine ion-coupled transport
   H+ [extracellular_0] + Deoxycytidine [extracellular_0] ⇌ H+ [cytosol_0] + Deoxycytidine [cytosol_0]
   Genes: kb|g.381.peg.1248

60. Fe3+-ABC transport, EC 3.6.3.30, 7.2.2.e
   H2O [cytosol_0] + ATP [cytosol_0] + fe3 [extracellular_0] → ADP [cytosol_0] + Phosphate [cytosol_0] + H+ [cytosol_0] + fe3 [cytosol_0]
   Genes: unknown gene

61. H2Ot5
   H2O [cytosol_0] → H2O [extracellular_0]
   Genes: unknown gene

62. CO2 transport via diffusion
   CO2 [extracellular_0] ⇌ CO2 [cytosol_0]
   Genes: unknown gene

63. O2 transport via diffusion
   O2 [extracellular_0] ⇌ O2 [cytosol_0]
   Genes: unknown gene

64. Menaquinone transport
   Menaquinone 7 [extracellular_0] → Menaquinone 7 [cytosol_0]
   Genes: unknown gene

65. Nucleoside transport (GTP)
   GTP [extracellular_0] → GTP [cytosol_0]
   Genes: unknown gene

66. Tripolyphosphate transport in via proton symport
   H+ [extracellular_0] + Triphosphate [extracellular_0] → H+ [cytosol_0] + Triphosphate [cytosol_0]
   Genes: unknown gene

67. Trimetaphosphate transport in via proton symport
   H+ [extracellular_0] + Thiamine phosphate [extracellular_0] → H+ [cytosol_0] + Thiamine phosphate [cytosol_0]
   Genes: unknown gene

68. ZN2t4
   Zn2+ [extracellular_0] + H+ [cytosol_0] + K+ [cytosol_0] → Zn2+ [cytosol_0] + H+ [extracellular_0] + K+ [extracellular_0]
   Genes: unknown gene

69. Heme-ABC transport
   H2O [cytosol_0] + ATP [cytosol_0] + Heme [extracellular_0] → ADP [cytosol_0] + Phosphate [cytosol_0] + Heme [cytosol_0] + H+ [cytosol_0]
   Genes: unknown gene

70. L-lysine reversible transport via proton symport
   L-Lysine [extracellular_0] + H+ [extracellular_0] → L-Lysine [cytosol_0] + H+ [cytosol_0]
   Genes: unknown gene

71. FOLt
   H+ [extracellular_0] + Folate [extracellular_0] → H+ [cytosol_0] + Folate [cytosol_0]
   Genes: unknown gene

72. Spermidine-ABC transport, EC 3.6.3.31
   H2O [cytosol_0] + ATP [cytosol_0] + Spermidine [extracellular_0] → ADP [cytosol_0] + Phosphate [cytosol_0] + H+ [cytosol_0] + Spermidine [cytosol_0]
   Genes: unknown gene

73. calcium transport in/out via proton antiporter, EC 2.A.19.-.-
   Ca2+ [extracellular_0] + H+ [cytosol_0] → Ca2+ [cytosol_0] + H+ [extracellular_0]
   Genes: unknown gene

74. CoA transporter
   CoA [extracellular_0] → CoA [cytosol_0]
   Genes: unknown gene

75. ARGt2
   L-Arginine [extracellular_0] + H+ [extracellular_0] → L-Arginine [cytosol_0] + H+ [cytosol_0]
   Genes: unknown gene

76. arginine/ornithine antiporter
   L-Arginine [extracellular_0] + Ornithine [cytosol_0] → L-Arginine [cytosol_0] + Ornithine [extracellular_0]
   Genes: unknown gene

77. 4-Hydroxybenzoate transport via proton symport
   H+ [extracellular_0] + 4-Hydroxybenzoate [extracellular_0] → H+ [cytosol_0] + 4-Hydroxybenzoate [cytosol_0]
   Genes: unknown gene

78. NADP transporter
   NADP [extracellular_0] → NADP [cytosol_0]
   Genes: unknown gene

79. riboflavin transport in/out via proton symport
   H+ [extracellular_0] + Riboflavin [extracellular_0] → H+ [cytosol_0] + Riboflavin [cytosol_0]
   Genes: unknown gene

80. magnesium transport in/out via permease (no H+), EC 1.A.35.-.-
   Mg [cytosol_0] ⇌ Mg [extracellular_0]
   Genes: (kb|g.381.peg.1897) or (kb|g.381.peg.2039)

81. magnesium transport via ABC system, EC 3.6.3.2, 7.2.2.m
   H2O [cytosol_0] + ATP [cytosol_0] + Mg [extracellular_0] → ADP [cytosol_0] + Phosphate [cytosol_0] + H+ [cytosol_0] + Mg [cytosol_0]
   Genes: unknown gene

82. Copper transport via ABC system
   H2O [cytosol_0] + ATP [cytosol_0] + Cu2+ [extracellular_0] → ADP [cytosol_0] + Phosphate [cytosol_0] + Cu2+ [cytosol_0] + H+ [cytosol_0]
   Genes: (kb|g.381.peg.1162) or (kb|g.381.peg.2599) or (kb|g.381.peg.1498) or (kb|g.381.peg.1988)

83. Copper export via ATPase, EC 3.6.3.-, 3.6.3.4, 3.A.3.-.-
   H2O [cytosol_0] + ATP [cytosol_0] + Cu2+ [cytosol_0] → ADP [cytosol_0] + Phosphate [cytosol_0] + Cu2+ [extracellular_0] + H+ [cytosol_0]
   Genes: (kb|g.381.peg.1162) or (kb|g.381.peg.2599) or (kb|g.381.peg.1498) or (kb|g.381.peg.1988)